AGORA2 Helicobacter pylori Hp P 15: Pyruvate metabolism
Organism: Helicobacter pylori Hp P 15
7 reactions and 13 genes.
Reactions are grouped by the subsystem they have in other AGORA2 strains.

reaction | equation | compartment | EC | gene rule | PMID
Acetyl-CoA:carbon-dioxide ligase (ADP-forming) | Acetyl-CoA + Carboxybiotin-carboxyl-carrier protein -> Holocarboxylase (biotin covalent bound to Lys residue of apoC) + Malonyl-CoA | cytoplasm | 6.4.1.2 | AYS72_RS04195 and AYS72_RS06135 | -
Acyl-CoA hydrolase | Acyl coenzyme A + H2O <-> R total + CoA + 2 H+ | cytoplasm | - | AYS72_RS05845 | -
(R)-Acetoin racemase | (R)-Acetoin <-> (S)-Acetoin | cytoplasm | - | WP_000861450.1 or AYS72_RS00725 | -
(S)-alpha-hydroxyglutarate dehydrogenase | NAD+ + (S)-2-Hydroxyglutarate <-> 2-Oxoglutarate + H+ + NADH | cytoplasm | - | WP_000285095.1 or AYS72_RS01495 | -
alcohol dehydrogenase (glycerol) | D-Glyceraldehyde + H+ + NADH <-> Glycerol + NAD+ | cytoplasm | 1.1.1.1 | AYS72_RS02155 | -
Pyruvate-flavodoxin oxidoreductase (EC 1.2.7.-) | Acetyl-CoA + CO2 + Reduced ferredoxin <-> CoA + Oxidized ferredoxin + H+ + Pyruvate | cytoplasm | 1.2.7.1 | AYS72_RS02135 or AYS72_RS02120 or AYS72_RS02125 or AYS72_RS02130 | -
2-aceto-2-hydroxybutanoate synthase | 2-Oxobutanoate + H+ + Pyruvate -> (S)-2-Aceto-2-hydroxybutanoate + CO2 | cytoplasm | 2.2.1.6 | WP_000751295.1 | -

Genes: AYS72_RS04195, AYS72_RS06135, WP_000751295.1, AYS72_RS05845, WP_000861450.1, AYS72_RS00725, WP_000285095.1, AYS72_RS01495, AYS72_RS02155, AYS72_RS02135, AYS72_RS02120, AYS72_RS02125, AYS72_RS02130